One subsystem of SRR9274744.asm1 (Gibbons-Lab/2021_microbiome_course_data), a genome-scale metabolic model of an organism or community that the file does not name: 5 reactions and 1 gene.
The model file names no subsystems; reactions are grouped by the subsystem or pathway that their identifiers have in BiGG, VMH, KEGG or MetaCyc, so a group may be only a fragment of its pathway.

- 4-Hydroxyphenylacetate + FADH2 + O2 → 3-4-Dihydroxyphenylacetate + FAD + H2O in the cytosol. 4 hydroxyphenylacetate 3 monooxygenase FADH2 (EC 1.14.14.9), no gene assigned.
- 3-4-Dihydroxyphenylacetate + O2 → 2-Hydroxy-5-carboxymethylmuconate-Semialdehyde + H+ in the cytosol. 3 4 dihydroxyphenylacetate 2 3 dioxygenase (EC 1.13.11.15), no gene assigned.
- 2-Hydroxy-5-carboxymethylmuconate-Semialdehyde + H2O + NAD+ → 5-Carboxymethyl-2-hydroxymuconate + 2 H+ + NADH in the cytosol. 4 carboxy 2 hydroxymuconate 6 semialdehyde dehydrogenase (EC 1.1.1.312, 1.2.1.60), no gene assigned.
- 5-Carboxymethyl-2-hydroxymuconate → 5-Carboxy-2-oxohept-3-enedioate in the cytosol. 5 carboxymethyl 2 hydroxymuconate delta isomerase (EC 5.3.3.10), no gene assigned.
- 5-Carboxy-2-oxohept-3-enedioate + H+ → 2-Hydroxyhepta-2-4-dienedioate + CO2 in the cytosol. 5 carboxy 2 oxohept 3 enedioate decarboxylation, encoded by k141_122_55.

Subsystem: 4 hydroxyphenylacetate catabolism